Pentose Phosphate Pathway in Homo sapiens
Subsystem of starting_model (opencobra/cobratoolbox), a genome-scale metabolic model of Homo sapiens. It holds 18 reactions and 15 genes.

- ATP(4-) + Deoxyribose => H+ + ADP + 2-Deoxy-D-ribose 5-phosphate in the cytosol. Deoxyribokinase (EC 2.7.1.15), encoded by RBKS.
- 2-Deoxy-D-ribose 5-phosphate => Acetaldehyde + Glyceraldehyde 3-phosphate in the cytosol. Deoxyribose-phosphate aldolase (EC 4.1.2.4), no gene assigned.
- Glyceraldehyde 3-phosphate + Sedoheptulose 7-phosphate <=> D-Fructose 6-phosphate + D-Erythrose 4-phosphate in the cytosol. Transaldolase (EC 2.2.1.2), encoded by TALDO1.
- D-xylulose 5-phosphate(2-) + D-Erythrose 4-phosphate <=> Glyceraldehyde 3-phosphate + D-Fructose 6-phosphate in the cytosol. Transketolase (EC 2.2.1.1), encoded by (TKT) or (TKTL2) or (TKTL1).
- alpha-D-Ribose 5-phosphate + D-xylulose 5-phosphate(2-) <=> Glyceraldehyde 3-phosphate + Sedoheptulose 7-phosphate in the cytosol. Transketolase (EC 2.2.1.1), encoded by (TKT) or (TKTL2) or (TKTL1).
- NAD+ + D-Glucose 6-phosphate => H+ + NADH + 6-phospho-D-glucono-1,5-lactone in the endoplasmic reticulum. Glucose-6-phosphate dehydrogenase, endoplasmic reticulum (EC 1.1.1.363, 1.1.1.388), encoded by H6PD.
- NAD+ + D-Glucose 6-phosphate <=> H+ + NADH + 6-phospho-D-glucono-1,5-lactone in the endoplasmic reticulum. G6PDH1rer, encoded by H6PD.
- NADP+ + D-Glucose 6-phosphate <=> H+ + NADPH + 6-phospho-D-glucono-1,5-lactone in the endoplasmic reticulum. G6PDH2rer, encoded by H6PD.
- H2O + 6-phospho-D-glucono-1,5-lactone => H+ + 6-Phospho-D-gluconate in the endoplasmic reticulum. 6-phosphogluconolactonase, endoplasmic reticulum (EC 3.1.1.31), encoded by H6PD.
- NADP+ + 6-Phospho-D-gluconate => NADPH + CO2 + D-ribulose 5-phosphate(2-) in the endoplasmic reticulum. Phosphogluconate dehydrogenase, endoplasmic reticulum (EC 1.1.1.351, 1.1.1.44), no gene assigned.
- NADP+ + D-Glucose 6-phosphate <=> H+ + NADPH + 6-phospho-D-glucono-1,5-lactone in the cytosol. Glucose 6-phosphate dehydrogenase (EC 1.1.1.363, 1.1.1.49), encoded by G6PD.
- H2O + 6-phospho-D-glucono-1,5-lactone => H+ + 6-Phospho-D-gluconate in the cytosol. 6-phosphogluconolactonase (EC 3.1.1.31), encoded by PGLS.
- NADP+ + 6-Phospho-D-gluconate => NADPH + CO2 + D-ribulose 5-phosphate(2-) in the cytosol. Phosphogluconate dehydrogenase (EC 1.1.1.351, 1.1.1.44), encoded by PGD.
- D-ribulose 5-phosphate(2-) <=> D-xylulose 5-phosphate(2-) in the cytosol. Ribulose 5-phosphate 3-epimerase (EC 5.1.3.1), encoded by (RPE) or (RPE).
- alpha-D-Ribose 5-phosphate <=> D-ribulose 5-phosphate(2-) in the cytosol. Ribose-5-phosphate isomerase (EC 5.3.1.6), encoded by RPIA.
- alpha-D-Ribose 1-phosphate <=> alpha-D-Ribose 5-phosphate in the cytosol. Phosphopentomutase (EC 5.4.2, 5.4.2.2, 5.4.2.7), encoded by PGM1.
- ATP(4-) + alpha-D-Ribose 5-phosphate <=> H+ + AMP + 5-Phospho-alpha-D-ribose 1-diphosphate in the cytosol. Phosphoribosylpyrophosphate synthetase (EC 2.7.6.1), encoded by (PRPS1L1) or (PRPS1) or (PRPS1L1) or (PRPS2).
- ATP(4-) + D-ribose => H+ + ADP + alpha-D-Ribose 5-phosphate in the cytosol. Ribokinase (EC 2.7.1.15), encoded by RBKS.

Genes: RBKS, H6PD, G6PD, PGD, PGLS, PGM1, PRPS1L1, PRPS1, PRPS2, RPE, RPIA, TALDO1, TKT, TKTL2, TKTL1